Cardiolipin Biosynthesis CL(i-13:0/a-13:0/i-18:0/a-13:0) (SMP0055480, PW056397)

Organism: Homo sapiens
Category: Metabolite Pathway / Disease

Summary:
Cardiolipin (CL) is an important component of the inner mitochondrial membrane where it constitutes about 20% of the total lipid composition. It is essential for the optimal function of numerous enzymes that are involved in mitochondrial energy metabolism. (Wikipedia) Cardiolipin biosynthesis occurs mainly in the mitochondria, but there also exists an alternative synthesis route for CDP-diacylglycerol that takes place in the endoplasmic reticulum. This second route may supplement this pathway. All membrane-localized enzymes are coloured dark green in the image. First, dihydroxyacetone phosphate (or glycerone phosphate) from glycolysis is used by the cytosolic enzyme glycerol-3-phosphate dehydrogenase [NAD(+)] to synthesize sn-glycerol 3-phosphate. Second, the mitochondrial outer membrane enzyme glycerol-3-phosphate acyltransferase esterifies an acyl-group to the sn-1 position of sn-glycerol 3-phosphate to form 1-acyl-sn-glycerol 3-phosphate (lysophosphatidic acid or LPA). Third, the enzyme 1-acyl-sn-glycerol-3-phosphate acyltransferase converts LPA into phosphatidic acid (PA or 1,2-diacyl-sn-glycerol 3-phosphate) by esterifying an acyl-group to the sn-2 position of the glycerol backbone. PA is then transferred to the inner mitochondrial membrane to continue cardiolipin synthesis. Fourth, magnesium-dependent phosphatidate cytidylyltransferase catalyzes the conversion of PA into CDP-diacylglycerol. Fifth, CDP-diacylglycerol--glycerol-3-phosphate 3-phosphatidyltransferase synthesizes phosphatidylglycerophosphate (PGP). Sixth, phosphatidylglycerophosphatase and protein-tyrosine phosphatase dephosphorylates PGP to form phosphatidylglycerol (PG). Last, cardiolipin synthase catalyzes the synthesis of cardiolipin by transferring a phosphatidyl group from a second CDP-diacylglycerol to PG. It requires a divalent metal cation cofactor. Newly synthesized cardiolipins undergo remodeling, a process carried out by the enzyme tafazzin. A mutated tafazzin gene disrupts this post-synthetic remodeling and causes Barth syndrome (BTHS), an X-linked human disease (PMID: 16973164). BTHS patients seem to lack acyl specificity and consequently, many potential cardiolipin species can exist (PMID: 16226238).

Steps:
1. NADH + Dihydroxyacetone phosphate + Hydrogen Ion => NAD + Glycerol 3-phosphate; catalyst: Glycerol-3-phosphate dehydrogenase [NAD(+)], cytoplasmic (GPD1)
2. Isotridecanoyl-CoA + Glycerol 3-phosphate => Coenzyme A + LPA(i-13:0/0:0); catalyst: Glycerol-3-phosphate acyltransferase 1, mitochondrial (GPAM)
3. Anteisotridecanoyl-CoA + LPA(i-13:0/0:0) => Coenzyme A + PA(i-13:0/a-13:0); catalyst: 1-acyl-sn-glycerol-3-phosphate acyltransferase epsilon (AGPAT5)
4. Cytidine triphosphate + PA(i-13:0/a-13:0) => CDP-DG(i-13:0/a-13:0) + Pyrophosphate; catalyst: Phosphatidate cytidylyltransferase 2 (CDS2); EC 2.7.7.41
5. CDP-DG(i-13:0/a-13:0) + Glycerol 3-phosphate => Cytidine monophosphate + PGP(i-13:0/a-13:0); catalyst: CDP-diacylglycerol--glycerol-3-phosphate 3-phosphatidyltransferase, mitochondrial (PGS1); EC 2.7.8.5
6. PGP(i-13:0/a-13:0) + Water => PG(i-13:0/a-13:0) + Phosphate; catalyst: Phosphatidylglycerophosphatase and protein-tyrosine phosphatase 1 (PTPMT1)
7. CDP-DG(i-18:0/a-13:0) + PG(i-13:0/a-13:0) => Cytidine monophosphate + CL(i-13:0/a-13:0/i-18:0/a-13:0); catalyst: Cardiolipin synthase (CRLS1)

Linked pathways:
Glycolysis via Dihydroxyacetone phosphate

Proteins:
Phosphatidate cytidylyltransferase 2 (CDS2, O95674); Cardiolipin synthase (CRLS1, Q9UJA2); CDP-diacylglycerol--glycerol-3-phosphate 3-phosphatidyltransferase, mitochondrial (PGS1, Q32NB8); Glycerol-3-phosphate acyltransferase 1, mitochondrial (GPAM, Q9HCL2); Glycerol-3-phosphate dehydrogenase [NAD(+)], cytoplasmic (GPD1, P21695); Phosphatidylglycerophosphatase and protein-tyrosine phosphatase 1 (PTPMT1, Q8WUK0); 1-acyl-sn-glycerol-3-phosphate acyltransferase epsilon (AGPAT5, Q9NUQ2)

Metabolites:
Anteisotridecanoyl-CoA; CDP-DG(i-13:0/a-13:0); CDP-DG(i-18:0/a-13:0); CL(i-13:0/a-13:0/i-18:0/a-13:0); Coenzyme A; Cytidine monophosphate; Cytidine triphosphate; Dihydroxyacetone phosphate; Glycerol 3-phosphate; Hydrogen Ion; Isotridecanoyl-CoA; LPA(i-13:0/0:0); NAD; NADH; PA(i-13:0/a-13:0); PG(i-13:0/a-13:0); PGP(i-13:0/a-13:0); Phosphate; Pyrophosphate; Water

References:
PMID 16678169, PMID 21173190, PMID 22409430, PMID 18238778, PMID 16460752, PMID 24549054, PMID 7772607, PMID 14702039, PMID 17974005